Path2Models BMID000000141626: Cysteine and methionine metabolism
Organism: Halopiger xanaduensis (strain DSM 18323 / JCM 14033 / SH-6)
32 reactions and 51 genes.
The model assigns no subsystems; reactions are grouped by the KEGG pathway of their KEGG reaction, so a group may be only a fragment of its pathway. Arrows are two-way because the pipeline did not curate directions.

- H2O + L-cystathionine dizwitterion ⇌ homocysteine zwitterion + L-serine in the intracellular. L-serine hydro-lyase (adding homocysteine; L-cystathionine-forming) (EC 4.2.1.22), encoded by HALXA_RS08155 or MetaCyc_GIXL_2259_MONOMER.
- homocysteine zwitterion + 5-methyltetrahydropteroyltri-L-glutamate(4-) ⇌ tetrahydropteroyltri-L-glutamate(4-) + L-methionine zwitterion in the intracellular. 5-Methyltetrahydropteroyltri-L-glutamate:L-homocysteine S-methyltransferase (EC 2.1.1.14), encoded by HALXA_RS19305 or HALXA_RS16600 or HALXA_RS16605 or MetaCyc_GIXL_4012_MONOMER or MetaCyc_GIXL_3437_MONOMER.
- H2O + ATP + L-methionine zwitterion ⇌ diphosphate(3-) + S-adenosyl-L-methionine + phosphate in the intracellular. ATP:L-methionine S-adenosyltransferase (EC 2.5.1.6), encoded by HALXA_RS12265 or MetaCyc_GIXL_2549_MONOMER.
- H(+) + a DNA 5-methylcytosine + S-adenosyl-L-homocysteine ⇌ DNA-Cytosines + S-adenosyl-L-methionine in the intracellular. S-Adenosyl-L-methionine:DNA (cytosine-5-)-methyltransferase (EC 2.1.1.37), encoded by HALXA_RS20500 or MetaCyc_GIXL_4289_MONOMER.
- H(+) + S-adenosyl-L-homocysteine + L-methionine zwitterion ⇌ homocysteine zwitterion + S-adenosyl-L-methionine in the intracellular. S-Adenosyl-L-methionine:L-homocysteine S-methyltransferase (EC 2.1.1.-, 2.1.1.10), encoded by HALXA_RS19305 or HALXA_RS16600 or HALXA_RS16605.
- H(+) + S-adenosyl-L-methionine ⇌ CO(2) + S-adenosylmethioninaminium in the intracellular. S-adenosyl-L-methionine carboxy-lyase [(5-deoxy-5-adenosyl)(3-aminopropyl)methylsulfonium-forming] (EC 4.1.1.50), no gene assigned.
- H(+) + 5'-S-methyl-5'-thioadenosine + spermine(4+) ⇌ spermidine(3+) + S-adenosylmethioninaminium in the intracellular. S-adenosylmethioninamine:spermidine 3-aminopropyltransferase (EC 2.5.1.16, 2.5.1.22), encoded by MetaCyc_GIXL_1542_MONOMER.
- S-adenosyl-L-homocysteine + H2O ⇌ homocysteine zwitterion + adenosine in the intracellular. S-Adenosyl-L-homocysteine hydrolase (EC 3.3.1.1), encoded by HALXA_RS02855 or MetaCyc_GIXL_595_MONOMER.
- O-acetyl-L-homoserine zwitterion + hydrogen sulfide ⇌ homocysteine zwitterion + acetate in the intracellular. O-acetyl-L-homoserine:hydrogen sulfide S-(3-amino-3-carboxypropyl)transferase (EC 2.5.1.49, 4.2.99.10, 4.2.99.8), encoded by HALXA_RS02380 or HALXA_RS06050 or MetaCyc_GIXL_4012_MONOMER.
- acetate + L-cysteine zwitterion ⇌ O-acetyl-L-serine zwitterion + hydrogen sulfide in the intracellular. O3-acetyl-L-serine:hydrogen-sulfide 2-amino-2-carboxyethyltransferase (EC 2.5.1.47, 2.5.1.49, 2.5.1.65, 4.2.99.8), encoded by HALXA_RS10880 or HALXA_RS11835 or cysK or MetaCyc_GIXL_502_MONOMER or MetaCyc_GIXL_1253_MONOMER or MetaCyc_GIXL_1697_MONOMER or MetaCyc_GIXL_2259_MONOMER or MetaCyc_GIXL_2461_MONOMER or MetaCyc_GIXL_3018_MONOMER.
- CoA + O-acetyl-L-serine zwitterion ⇌ acetyl-CoA(4-) + L-serine in the intracellular. acetyl-CoA:L-serine O-acetyltransferase (EC 2.3.1.30), encoded by cysE or MetaCyc_GIXL_787_MONOMER.
- CoA + O-acetyl-L-homoserine zwitterion ⇌ acetyl-CoA(4-) + L-homoserine zwitterion in the intracellular. Acetyl-CoA:L-homoserine O-acetyltransferase (EC 2.3.1.31), encoded by metX or MetaCyc_GIXL_501_MONOMER.
- H(+) + NADH(2-) + L-aspartate 4-semialdehyde ⇌ L-homoserine zwitterion + NAD(+) in the intracellular. L-Homoserine:NAD+ oxidoreductase (EC 1.1.1.3), encoded by HALXA_RS15405.
- H(+) + L-aspartate 4-semialdehyde + NADPH ⇌ L-homoserine zwitterion + NADP(+) in the intracellular. L-homoserine:NADP+ oxidoreductase (EC 1.1.1.3), encoded by HALXA_RS15405 or MetaCyc_GIXL_3195_MONOMER.
- H(+) + 4-phosphonato-L-aspartic acid(2-) + NADPH ⇌ L-aspartate 4-semialdehyde + NADP(+) + phosphate in the intracellular. L-Aspartate-4-semialdehyde:NADP+ oxidoreductase (phosphorylating) (EC 1.2.1.11), encoded by asd or MetaCyc_GIXL_434_MONOMER.
- H(+) + S-sulfo-L-cysteine + acetate ⇌ trioxidosulfanidosulfate(1-) + O-acetyl-L-serine zwitterion in the intracellular. O3-Acetyl-L-serine acetate-lyase (adding hydrogen sulfide) (EC 2.5.1.47, 2.5.1.48), encoded by MetaCyc_GIXL_502_MONOMER or MetaCyc_GIXL_1253_MONOMER or MetaCyc_GIXL_1697_MONOMER or MetaCyc_GIXL_2259_MONOMER or MetaCyc_GIXL_2461_MONOMER or MetaCyc_GIXL_3018_MONOMER.
- pyruvate + trioxidosulfanidosulfate(1-) ⇌ 3-mercaptopyruvate + HSO(3)(-) in the intracellular. 3-Mercaptopyruvate:cyanide sulfurtransferase (EC 2.8.1.2), encoded by HALXA_RS03235 or HALXA_RS03240.
- 2-oxoglutarate + L-cysteine zwitterion ⇌ 3-mercaptopyruvate + glutamate(1-) in the intracellular. L-cysteine:2-oxoglutarate aminotransferase (EC 2.6.1.1), encoded by HALXA_RS09615 or HALXA_RS15435 or HALXA_RS17435.
- 2-oxoglutarate + L-cysteine zwitterion ⇌ 3-mercaptopyruvate + L-glutamate in the intracellular. L-Cysteine:2-oxoglutarate aminotransferase (EC 2.6.1.1, 2.6.1.3), encoded by HALXA_RS09615 or HALXA_RS15435 or HALXA_RS17435.
- 2-oxoglutarate + L-cysteate(1-) ⇌ 3-sulfonatopyruvate(2-) + L-glutamate in the intracellular. L-cysteate:2-oxoglutarate aminotransferase (EC 2.6.1.1), encoded by HALXA_RS09615 or HALXA_RS15435 or HALXA_RS17435 or MetaCyc_GIXL_1998_MONOMER or MetaCyc_GIXL_2619_MONOMER or MetaCyc_GIXL_3201_MONOMER or MetaCyc_GIXL_3468_MONOMER or MetaCyc_GIXL_3609_MONOMER.
- 2-oxoglutarate + 3-sulfino-L-alanine ⇌ 3-sulfinyl-pyruvate + L-glutamate in the intracellular. 3-sulfino-L-alanine:2-oxoglutarate aminotransferase (EC 2.6.1.-, 2.6.1.1), encoded by HALXA_RS09615 or HALXA_RS15435 or HALXA_RS17435.
- H(+) + thioredoxin + trioxidosulfanidosulfate(1-) + O-acetyl-L-homoserine zwitterion ⇌ homocysteine zwitterion + thioredoxin disulfide + acetate + HSO(3)(-) in the intracellular. O-acetyl-L-homoserine acetate-lyase (L-homocysteine forming) (EC 2.5.1.49), encoded by HALXA_RS02380 or HALXA_RS06050.
- L-methionine zwitterion + (6S)-5,6,7,8-tetrahydrofolate ⇌ homocysteine zwitterion + 5-methyltetrahydrofolate(2-) in the intracellular. 5-Methyltetrahydrofolate:L-homocysteine S-methyltransferase (EC 2.1.1.13, 2.1.1.14), encoded by HALXA_RS19305 or HALXA_RS16600 or HALXA_RS16605 or MetaCyc_GIXL_4012_MONOMER.
- homocysteine zwitterion + betaine ⇌ N,N-dimethylglycine zwitterion + L-methionine zwitterion in the intracellular. Trimethylaminoacetate:L-homosysteine S-methyltransferase (EC 2.1.1.5), encoded by HALXA_RS19305 or HALXA_RS16600 or HALXA_RS16605.
- homocysteine zwitterion + (S)-4,5-dihydroxypentane-2,3-dione ⇌ S-(5-deoxy-D-ribos-5-yl)-L-homocysteine zwitterion in the intracellular. S-(5-deoxy-D-ribos-5-yl)-L-homocysteine homocysteine-lyase [(4S)-4,5-dihydroxypentan-2,3-dione-forming] (EC 4.4.1.21), no gene assigned.
- adenine + S-(5-deoxy-D-ribos-5-yl)-L-homocysteine zwitterion ⇌ S-adenosyl-L-homocysteine + H2O in the intracellular. S-Adenosyl-L-homocysteine homocysteinylribohydrolase (EC 3.2.2.9), no gene assigned.
- H2O + L-cysteine zwitterion ⇌ H(+) + NH4(+) + pyruvate + hydrogen sulfide in the intracellular. L-Cysteine hydrogen-sulfide-lyase (deaminating; pyruvate-forming) (EC 4.1.99.1, 4.4.1.1, 4.4.1.8), encoded by HALXA_RS19460 or MetaCyc_GIXL_3448_MONOMER or MetaCyc_GIXL_4051_MONOMER.
- H2O + L-cystathionine dizwitterion ⇌ NH4(+) + 2-oxobutanoate + L-cysteine zwitterion in the intracellular. L-cystathionine cysteine-lyase (deaminating; 2-oxobutanoate-forming) (EC 4.4.1.1), encoded by HALXA_RS19460 or MetaCyc_GIXL_3448_MONOMER or MetaCyc_GIXL_4051_MONOMER.
- H2O + L-cystine zwitterion ⇌ NH4(+) + pyruvate + 3-disulfanyl-L-alanine zwitterion in the intracellular. L-Cystine L-Cysteine-lyase (deaminating) (EC 4.4.1.1, 4.4.1.8), encoded by HALXA_RS19460.
- ATP + L-aspartate(1-) ⇌ 4-phosphonato-L-aspartic acid(2-) + ADP in the intracellular. ATP:L-aspartate 4-phosphotransferase (EC 2.7.2.4), encoded by HALXA_RS03640 or MetaCyc_GIXL_47_MONOMER or MetaCyc_GIXL_757_MONOMER.
- adenine + S-methyl-5-thio-alpha-D-ribose 1-phosphate(2-) ⇌ 5'-S-methyl-5'-thioadenosine + phosphate in the intracellular. S-methyl-5'-thioadenosine:phosphate S-methyl-5-thio-alpha-D-ribosyl-transferase (EC 2.4.2.28), encoded by mtnP or MetaCyc_GIXL_3262_MONOMER.
- S-methyl-5-thio-alpha-D-ribose 1-phosphate(2-) ⇌ S-methyl-5-thio-D-ribulose 1-phosphate(2-) in the intracellular. 5-Methylthio-5-deoxy-D-ribose-1-phosphate ketol-isomerase (EC 5.3.1.23), encoded by MetaCyc_GIXL_1018_MONOMER.